iNJ661 (SBRG/bigg_models): Urea Cycle
Organism: Mycobacterium tuberculosis H37Rv
9 reactions and 7 genes.

1. Spermidine synthase, EC 2.5.1.16
   Putrescine + S-Adenosylmethioninamine -> 5-Methylthioadenosine + Spermidine + H+  (cytosol)
   Genes: speE

2. Acetylornithine transaminase, EC 2.6.1.11
   2-Oxoglutarate + N2-Acetyl-L-ornithine <-> L-Glutamate + N-Acetyl-L-glutamate 5-semialdehyde  (cytosol)
   Genes: argD

3. N-acetyl-g-glutamyl-phosphate reductase, EC 1.2.1.38
   NADP+ + Phosphate + N-Acetyl-L-glutamate 5-semialdehyde <-> H+ + NADPH + N-Acetyl-L-glutamyl 5-phosphate  (cytosol)
   Genes: argC

4. Glutamate 5-kinase, EC 2.7.2.11
   L-Glutamate + ATP -> L-Glutamate 5-phosphate + ADP  (cytosol)
   Genes: proB

5. Glutamate 5 semialdehyde dehydrogenase, EC 1.2.1.41
   L-Glutamate 5-phosphate + H+ + NADH -> L-Glutamate 5-semialdehyde + NAD+ + Phosphate  (cytosol)
   Genes: proA

6. Glutamate-5-semialdehyde dehydrogenase, EC 1.2.1.41
   L-Glutamate 5-phosphate + H+ + NADPH -> L-Glutamate 5-semialdehyde + NADP+ + Phosphate  (cytosol)
   Genes: proA

7. Ornithine transacetylase, EC 2.3.1.35
   L-Glutamate + N2-Acetyl-L-ornithine <-> N-Acetyl-L-glutamate + Ornithine  (cytosol)
   Genes: argJ

8. Acetylglutamate kinase, EC 2.7.2.8
   N-Acetyl-L-glutamate + ATP -> ADP + N-Acetyl-L-glutamyl 5-phosphate  (cytosol)
   Genes: argB

9. N-acetylglutamate synthase, EC 2.3.1.1
   Acetyl-CoA + L-Glutamate -> N-Acetyl-L-glutamate + CoA + H+  (cytosol)
   Genes: argJ

Genes: speE, proB, proA, argJ, argC, argD, argB